SRR9222409.asm1 (Gibbons-Lab/2021_microbiome_course_data): Lipid Metabolism
Organism: an organism or community that the file does not name
12 reactions and 7 genes.
The model file names no subsystems; reactions are grouped by the subsystem or pathway that their identifiers have in BiGG, VMH, KEGG or MetaCyc, so a group may be only a fragment of its pathway.

reaction | equation | compartment | EC | gene rule | PMID
3M2OPLOXRD: 3-Methyl-2-oxopentanoate:lipoamide oxidoreductase(decarboxylating and acceptor-2-methylpropanoylating) | (S)-3-Methyl-2-oxopentanoate + H+ + Lipoamide → S-(2-Methylbutanoyl)-dihydrolipoamide + CO2 | cytosol | 1.2.4.4 | k141_27_77 | -
BKDC1: S-2-methylbutanoyl-CoA enzyme N6-dihydrolipoyllysine | S-(2-Methylbutanoyl)-dihydrolipoamide + Coenzyme A ⇌ 2-Methylbutanoyl-CoA + Dihydrolipoamide | cytosol | - | k141_27_78 | -
AT_MBD2: 2-methylpropanoyl-CoA enzyme N6-dihydrolipoyllysine | Dihydrolipoamide + Isobutyryl-CoA ⇌ S-(2-Methylpropanoyl)-dihydrolipoamide + Coenzyme A + H+ | cytosol | - | k141_27_78 | -
ALKP_1: Alkaline phosphatase | Dihydroxyacetone phosphate + H2O → Dihydroxyacetone + Phosphate | cytosol | - | k141_71_73 | -
BKDA2 | 3-Methyl-2-oxobutanoate + Lipoamide → S-(2-Methylpropanoyl)-dihydrolipoamide + CO2 | cytosol | - | k141_27_77 | -
GLYCK_1: Glycerate kinase | ATP + (R)-Glycerate → 3-Phospho-D-glycerate + ADP + H+ | cytosol | - | k141_82_147 | -
GPDDA1_1: Glycerophosphodiester phosphodiesterase (Glycerophosphocholine) | Sn-Glycero-3-phosphocholine + H2O → Choline + Glycerol 3-phosphate + H+ | extracellular space | - | k141_111_26 | -
GPDDA2_1: Glycerophosphodiester phosphodiesterase (Glycerophosphoethanolamine) | Glycerophosphoglycerol + H2O → Glycerol 3-phosphate + Glycerol + H+ | extracellular space | - | k141_111_26 | -
GPDDA3_1: Glycerophosphodiester phosphodiesterase (Glycerophosphoserine) | Glycerophosphoserine + H2O → Glycerol 3-phosphate + H+ + L-Serine | extracellular space | - | k141_111_26 | -
GPDDA4_1: Glycerophosphodiester phosphodiesterase (Glycerophosphoglycerol) | Glycerophosphoglycerol [extracellular space] + H2O [cytosol] → Glycerol 3-phosphate [cytosol] + Glycerol [cytosol] + H+ [cytosol] | several | - | k141_111_26 | -
GLYK1: Glycerol kinase (reversible) | ATP + Glycerol → ADP + Glycerol 3-phosphate + H+ | cytosol | - | k141_75_52 | -
NADDPp_1: NAD diphosphatase, peroxisomal | H2O + Nicotinamide adenine dinucleotide ⇌ AMP + NMN + 2 H+ | cytosol | - | k141_15_39 | -

Genes: k141_27_77, k141_71_73, k141_27_78, k141_82_147, k141_75_52, k141_111_26, k141_15_39